TCA cycle III (animals) in Coprobacillus cateniformis
Subsystem of Generated by homology with MetaCyc database (JunGeng/Microbiota-D3), a genome-scale metabolic model of Coprobacillus cateniformis. It holds 5 reactions and 4 genes.

reaction | equation | compartment | EC | gene rule | PMID
FUMHYDR-RXN: fumarase;fumarate hydratase;fumarase C;fumarase A;fumarase B | (S)-malate <=> fumarate + H2O | system | 4.2.1.2 | HMPREF0273_RS0104000 | -
CITSYN-RXN: citrate synthase | acetyl-CoA + oxaloacetate + H2O => citrate + CoA + H+ | system | 2.3.3.16, 2.3.3.1 | HMPREF0273_RS0102335 | -
ACONITATEDEHYDR-RXN: citrate hydro-lyase;citrate dehydratase;citrate hydro-lyase (cis-aconitate-forming);aconitase;aconitate hydratase;Cytoplasmic aconitate hydratase | citrate <=> cis-aconitate + H2O | system | - | HMPREF0273_RS0106560 | -
ACONITATEHYDR-RXN: D-threo-isocitrate hydro-lyase (cis-aconitate-forming);aconitate hydratase;aconitase | cis-aconitate + H2O <=> D-threo-isocitrate | system | - | HMPREF0273_RS0106560 | -
ISOCITRATE-DEHYDROGENASE-NAD+-RXN: isocitrate dehydrogenase;NAD+-dependent isocitrate dehydrogenase | NAD+ + D-threo-isocitrate => 2-oxoglutarate + CO2 + NADH | system | 1.1.1.286, 1.1.1.41 | HMPREF0273_RS0106555 | -